ecModel_batch (SysBioChalmers/EnzymeConstrained_humanModels): Nitrogen metabolism
Organism: Homo sapiens
12 reactions and 5 genes.

reaction | equation | compartment | EC | gene rule | PMID
(arm) | CO2 + H2O -> pmet_HMR_5407 | extracellular | - | CA12 or CA2 or NAE1 or CA5B or CA13 | -
(No1) | pmet_HMR_5407 + 6.6138e-11 prot_O43570 -> carbonate | extracellular | - | CA12 | -
(reversible) (arm) | carbonate -> pmet_HMR_5407_REV | extracellular | - | CA12 or CA2 or NAE1 or CA5B or CA13 | -
(reversible) (No1) | 6.6138e-11 prot_O43570 + pmet_HMR_5407_REV -> CO2 + H2O | extracellular | - | CA12 | -
(reversible) (No2) | 6.6138e-11 prot_P00918 + pmet_HMR_5407_REV -> CO2 + H2O | extracellular | - | CA2 | -
(reversible) (No3) | 6.6138e-11 prot_Q13564 + pmet_HMR_5407_REV -> CO2 + H2O | extracellular | - | NAE1 | -
(reversible) (No4) | 6.6138e-11 prot_Q9Y2D0 + pmet_HMR_5407_REV -> CO2 + H2O | extracellular | - | CA5B | -
(reversible) (No5) | 6.6138e-11 prot_Q8N1Q1 + pmet_HMR_5407_REV -> CO2 + H2O | extracellular | - | CA13 | -
(No2) | pmet_HMR_5407 + 6.6138e-11 prot_P00918 -> carbonate | extracellular | - | CA2 | -
(No3) | pmet_HMR_5407 + 6.6138e-11 prot_Q13564 -> carbonate | extracellular | - | NAE1 | -
(No4) | 6.6138e-11 prot_Q9Y2D0 + pmet_HMR_5407 -> carbonate | extracellular | - | CA5B | -
(No5) | pmet_HMR_5407 + 6.6138e-11 prot_Q8N1Q1 -> carbonate | extracellular | - | CA13 | -